1747.94 (emmamglass/PATHGENN): Glycerophospholipid metabolism
Organism: Cutibacterium acnes
17 reactions and 19 genes.
The model file names no subsystems; reactions are grouped by the subsystem or pathway that their identifiers have in BiGG, VMH, KEGG or MetaCyc, so a group may be only a fragment of its pathway.
Gene identifiers with a prefix, such as tpar:AV541_04870, appear to be sequence matches in KEGG and can belong to other species.

- ps_BS + H+ <=> Phosphatidylethanolamine + CO2 in the cytosol. Phsophatidyl-L-serine carboxy-lyase (EC 4.1.1.65), encoded by tpar:AV541_04870 or lbl:LBL_1850.
- DL-Glyceryl 1-phosphate + NAD <=> NADH + H+ + Glycerone-phosphate in the cytosol. Sn-Glycerol-1-Phosphate:Nad 2-Oxidoreductase (EC 1.1.1.261), encoded by pad:TIIST44_04415 or pad:TIIST44_00430.
- Glycerol-3-phosphate + NAD <=> Glycerone-phosphate + NADH + H+ in the cytosol. 1.1.1.8-RXN (EC 1.1.1.94), encoded by acij:JS278_00061 or pad:TIIST44_04395 or cacn:RN83_00520.
- NADP + Glycerol-3-phosphate <=> NADPH + H+ + Glycerone-phosphate in the cytosol. Glycerol-3-Phosphate Dehydrogenase (Nad(P)+)-(Nadp) (EC 1.1.1.94), encoded by acij:JS278_00061 or pad:TIIST44_04395 or cacn:RN83_00520.
- FAD + Glycerol-3-phosphate <=> FADH2 + Glycerone-phosphate in the cytosol. RXN-6841 (EC 1.1.5.3, 1.1.99.5), encoded by cacn:RN83_11550 or pad:TIIST44_04045 or cacn:RN83_11555.
- NADP + DL-Glyceryl 1-phosphate <=> NADPH + H+ + Glycerone-phosphate in the cytosol. Sn-Glycerol-1-Phosphate:Nadp 2-Oxidoreductase (EC 1.1.1.261), encoded by pad:TIIST44_04415 or pad:TIIST44_00430.
- L-1-Lysophosphatidylethanolamine + H2O <=> Carboxylic acid + H+ + Glycerophosphoethanolamine in the cytosol. L-2-Lysophosphatidylethanolamine aldehydohydrolase (EC 3.1.1.5), encoded by rhg:EXZ61_03770.
- L-2-Lysophosphatidylethanolamine + H2O <=> Carboxylic acid + H+ + Glycerophosphoethanolamine in the cytosol. 1-Acyl-sn-glycero-3-phosphoethanolamine aldehydohydrolase (EC 3.1.1.5), encoded by rhg:EXZ61_03770.
- 2-Lysolecithin + H2O <=> Carboxylic acid + H+ + Glycerophosphocholine in the cytosol. 2-Lysophosphatidylcholine Acylhydrolase (EC 3.1.1.5), encoded by rhg:EXZ61_03770.
- Glycerophosphocholine + H2O => Choline + H+ + Glycerol-3-phosphate in the cytosol. Sn-Glycero-3-Phosphocholine Glycerophosphohydrolase (EC 3.1.4.2, 3.1.4.46), encoded by pad:TIIST44_01995 or pad:TIIST44_08500.
- CDP-diacylglycerol + Glycerol-3-phosphate <=> CMP + Phosphatidylglycerophosphate + H+ in the cytosol. CDPdiacylglycerol:sn-glycerol-3-phosphate 3-phosphatidyltransferase (EC 2.7.8.5), encoded by pac:PPA1078 or cacn:RN83_05395.
- CTP + Glycerol-3-phosphate => CDPglycerol + PPi in the cytosol. CTP:sn-glycerol-3-phosphate cytidylyltransferase (EC 2.7.7.39), no gene assigned.
- 3-Lysolecithin + H2O <=> H+ + Glycerophosphocholine + Fatty acid in the cytosol. 2-Acyl-sn-glycero-3-phosphocholine acylhydrolase (EC 3.1.1.5), encoded by rhg:EXZ61_03770.
- Glycerophosphoethanolamine + H2O => Aminoethanol + H+ + Glycerol-3-phosphate in the cytosol. Glycerophosphodiester phosphodiesterase (Glycerophosphoethanolamine) (EC 3.1.4.2, 3.1.4.46), encoded by pad:TIIST44_01995 or pad:TIIST44_08500.
- 2 Phosphatidylglycerol <=> Glycerol + Cardiolipin in the cytosol. cardiolipin synthase (EC 2.7.8.-), encoded by cacn:RN83_09125 or xph:XppCFBP6546_13635.
- Phosphatidylglycerol + CDP-diacylglycerol <=> Cardiolipin + CMP + H+ in the cytosol. Cdp-Diacylglycerol:Phosphatidylglycerol 3-Phosphatidyltransferase (EC 2.7.8.-), encoded by cacn:RN83_05770.
- CTP + 1,2-diacyl-sn-glycerol 3-phosphate <=> PPi + CDP-diacylglycerol in the cytosol. CTP:phosphatidate cytidyltransferase (EC 2.7.7.41), encoded by pad:TIIST44_00590.

Genes: acij:JS278_00061, pad:TIIST44_04395, cacn:RN83_00520, pac:PPA1078, cacn:RN83_05395, cacn:RN83_11550, pad:TIIST44_04045, cacn:RN83_11555, pad:TIIST44_01995, pad:TIIST44_08500, cacn:RN83_05770, tpar:AV541_04870, lbl:LBL_1850, pad:TIIST44_04415, pad:TIIST44_00430, rhg:EXZ61_03770, cacn:RN83_09125, xph:XppCFBP6546_13635, pad:TIIST44_00590